One subsystem of VYCS01-draft (chinnyy/Gapseq_sponge_MAGs), a genome-scale metabolic model of an organism or community that the file does not name: 5 reactions.

- H+ + O2 + strcoa => H2O2 + (2E)-Octadecenoyl-CoA in the cytosol. acyl-CoA oxidase (octadecanoyl-CoA), peroxisomal (EC 1.3.3.6), no gene assigned.
- O2 + Palmitoyl-CoA => (2E)-Hexadecenoyl-CoA + H2O2 in the cytosol. acyl-CoA oxidase (hexadecanoyl-CoA), peroxisomal (EC 1.3.3.6), no gene assigned.
- O2 + Myristoyl-CoA => (2E)-Tetradecenoyl-CoA + H2O2 in the cytosol. acyl-CoA oxidase (EC 1.3.3.6), no gene assigned.
- O2 + Lauroyl-CoA => (2E)-Dodecenoyl-CoA + H2O2 in the cytosol. acyl-CoA oxidase (dodecanoyl-CoA), peroxisomal (EC 1.3.3.6), no gene assigned.
- O2 + Decanoyl-CoA => (2E)-Decenoyl-CoA + H2O2 in the cytosol. acyl-CoA oxidase (decanoyl-CoA), peroxisomal (EC 1.3.3.6), no gene assigned.

Subsystem: 6-gingerol analog biosynthesis (engineered)